Transport, Outer Membrane Porin in Bacillus mycoides ATCC 6462
Subsystem of EMBL GEMs Bacillus mycoides ATCC 6462, a genome-scale metabolic model of Bacillus mycoides ATCC 6462. It holds 90 reactions and 2 genes.
The model file names no subsystems; reactions are grouped by the subsystem or pathway that their identifiers have in BiGG, VMH, KEGG or MetaCyc, so a group may be only a fragment of its pathway.

- 2',3'-Cyclic AMP [extracellular space] <=> 2',3'-Cyclic AMP [periplasm]. 23cAMP transport via diffusion (extracellular to periplasm), no gene assigned.
- 2',3'-Cyclic CMP [extracellular space] <=> 2',3'-Cyclic CMP [periplasm]. 23cCMP transport via diffusion (extracellular to periplasm), no gene assigned.
- 2',3'-Cyclic GMP [extracellular space] <=> 2',3'-Cyclic GMP [periplasm]. 23cGMP transport via diffusion (extracellular to periplasm), no gene assigned.
- 2',3'-Cyclic UMP [extracellular space] <=> 2',3'-Cyclic UMP [periplasm]. 23cUMP transport via diffusion (extracellular to periplasm), no gene assigned.
- D-Glycerate 2-phosphate [extracellular space] <=> D-Glycerate 2-phosphate [periplasm]. D Glycerate 2 phosphate transport via diffusion extracellular to periplasm, no gene assigned.
- 3-Phospho-D-glycerate [extracellular space] <=> 3-Phospho-D-glycerate [periplasm]. 3 Phospho D glycerate transport via diffusion extracellular to periplasm, no gene assigned.
- L-alanine-D-glutamate-meso-2,6-diaminoheptanedioate-D-alanine [extracellular space] <=> L-alanine-D-glutamate-meso-2,6-diaminoheptanedioate-D-alanine [periplasm]. LalaDgluMdapDala (pentapeptide) transport via diffusion (extracellular to periplasm), no gene assigned.
- Acetoacetate [extracellular space] <=> Acetoacetate [periplasm]. Acetoacetate transport via diffusion (extracellular to periplasm), no gene assigned.
- Acetate [extracellular space] <=> Acetate [periplasm]. Acetate transport via diffusion (extracellular to periplasm), encoded by motB.
- 2-Oxoglutarate [extracellular space] <=> 2-Oxoglutarate [periplasm]. Alpha-ketoglutarate transport via diffusion (extracellular to periplasm), no gene assigned.
- L-Alanine [extracellular space] <=> L-Alanine [periplasm]. L-alanine transport via diffusion (extracellular to periplasm), no gene assigned.
- AMP [extracellular space] <=> AMP [periplasm]. AMP transport via diffusion (extracellular to periplasm), no gene assigned.
- N-Acetyl-D-glucosamine(anhydrous)N-Acetylmuramic acid [extracellular space] <=> N-Acetyl-D-glucosamine(anhydrous)N-Acetylmuramic acid [periplasm]. GlcNAc-anhMurNAc transport via diffusion (extracellular to periplasm), no gene assigned.
- L-Aspartate [extracellular space] <=> L-Aspartate [periplasm]. L-aspartate transport via diffusion (extracellular to periplasm), no gene assigned.
- Beta-Alanine [extracellular space] <=> Beta-Alanine [periplasm]. Beta-alanine transport via diffusion (extracellular to periplasm), no gene assigned.
- Butyrate (n-C4:0) [extracellular space] <=> Butyrate (n-C4:0) [periplasm]. Butyrate transport via diffusion (extracellular to periplasm), encoded by motB.
- Calcium [extracellular space] <=> Calcium [periplasm]. Calcium (Ca+2) transport via diffusion (extracellular to periplasm) (EC 3.6.3.8), encoded by motB.
- Cadmium [extracellular space] <=> Cadmium [periplasm]. Cadmium (Cd+2) transport via diffusion (extracellular to periplasm), encoded by motB.
- Cellobiose [extracellular space] <=> Cellobiose [periplasm]. Cellobiose transport transport via diffusion extracellular to periplasm, encoded by WP_002185185.1.
- Cellobiose [periplasm] => Cellobiose [cytosol]. Cellobiose transport via permease, no gene assigned.
- Chloride [extracellular space] <=> Chloride [periplasm]. Chloride (Cl-1) transport via diffusion (extracellular to periplasm), encoded by motB.
- CMP [extracellular space] <=> CMP [periplasm]. CMP transport via diffusion (extracellular to periplasm), no gene assigned.
- CO2 [extracellular space] <=> CO2 [periplasm]. CO2 transport via diffusion (extracellular to periplasm), encoded by motB.
- Co2+ [extracellular space] <=> Co2+ [periplasm]. Cobalt (Co+2) transport via diffusion (extracellular to periplasm), encoded by motB.
- L-Carnitine [extracellular space] <=> L-Carnitine [periplasm]. L-carnitine transport via diffusion (extracellular to periplasm), no gene assigned.
- Cu2+ [extracellular space] <=> Cu2+ [periplasm]. Copper (Cu+2) transport via diffusion (extracellular to periplasm), encoded by motB.
- Cu+ [extracellular space] <=> Cu+ [periplasm]. Copper (Cu+1) transport via diffusion (extracellular to periplasm), encoded by motB.
- DAMP [extracellular space] <=> DAMP [periplasm]. DAMP transport via diffusion (extracellular to periplasm), no gene assigned.
- D Arabinose [extracellular space] <=> D Arabinose [periplasm]. D-arabinose transport via diffusion (extracellular to periplasm), encoded by WP_002185185.1.
- Decanoate (n-C10:0) [extracellular space] <=> Decanoate (n-C10:0) [periplasm]. Decanoate transport via diffusion (extracellular to periplasm), no gene assigned.
- DCMP [extracellular space] <=> DCMP [periplasm]. DCMP transport via diffusion (extracellular to periplasm), no gene assigned.
- DGMP [extracellular space] <=> DGMP [periplasm]. DGMP transport via diffusion (extracellular to periplasm), no gene assigned.
- Deoxyguanosine [extracellular space] <=> Deoxyguanosine [periplasm]. Deoxyguanosine transport via diffusion (extracellular to periplasm), no gene assigned.
- D-Lactate [extracellular space] <=> D-Lactate [periplasm]. D-lactate transport via diffusion (extracellular to periplasm), no gene assigned.
- D-Serine [extracellular space] <=> D-Serine [periplasm]. D-serine transport via diffusion (extracellular to periplasm), no gene assigned.
- DTMP [extracellular space] <=> DTMP [periplasm]. DTMP transport via diffusion (extracellular to periplasm), no gene assigned.
- Ethanol [extracellular space] <=> Ethanol [periplasm]. Ethanol transport via diffusion (extracellular to periplasm), encoded by motB.
- Fe2+ [extracellular space] <=> Fe2+ [periplasm]. Iron (II) transport via diffusion (extracellular to periplasm), encoded by motB.
- Fe3+ [extracellular space] <=> Fe3+ [periplasm]. Iron (III) transport via diffusion (extracellular to periplasm), encoded by motB.
- Formate [extracellular space] <=> Formate [periplasm]. Formate transport via diffusion (extracellular to periplasm), encoded by motB.
- D-Fructose [extracellular space] <=> D-Fructose [periplasm]. D-fructose transport via diffusion (extracellular to periplasm), no gene assigned.
- Fumarate [extracellular space] <=> Fumarate [periplasm]. Fumarate transport via diffusion (extracellular to periplasm), no gene assigned.
- D-Galacturonate [extracellular space] <=> D-Galacturonate [periplasm]. D-galacturonate transport via diffusion (extracellular to periplasm), encoded by motB.
- D-Glucuronate [extracellular space] <=> D-Glucuronate [periplasm]. D-glucuronat transport via diffusion (extracellular to periplasm), encoded by motB.
- Glycerol [extracellular space] <=> Glycerol [periplasm]. Glycerol transport via diffusion (extracellular to periplasm), encoded by motB.
- Glycine [extracellular space] <=> Glycine [periplasm]. Glycine transport via diffusion (extracellular to periplasm), no gene assigned.
- GMP [extracellular space] <=> GMP [periplasm]. GMP transport via diffusion (extracellular to periplasm), no gene assigned.
- Guanosine [extracellular space] <=> Guanosine [periplasm]. Guanosine transport via diffusion (extracellular to periplasm), no gene assigned.
- H2O [extracellular space] <=> H2O [periplasm]. H2O transport via diffusion (extracellular to periplasm), encoded by motB (can also be spontaneous).
- H2 [extracellular space] <=> H2 [periplasm]. Hydrogen transport via diffusion (extracellular to periplasm), encoded by motB.
- H+ [extracellular space] <=> H+ [periplasm]. Proton transport via diffusion (extracellular to periplasm), encoded by motB.
- Hypoxanthine [extracellular space] <=> Hypoxanthine [periplasm]. Hypoxanthine transport via diffusion (extracellular to periplasm), encoded by motB.
- L-Isoleucine [extracellular space] <=> L-Isoleucine [periplasm]. L-isoleucine transport via diffusion (extracellular to periplasm), encoded by motB.
- IMP [extracellular space] <=> IMP [periplasm]. IMP transport via diffusion (extracellular to periplasm), no gene assigned.
- Potassium [extracellular space] <=> Potassium [periplasm]. Potassium transport via diffusion (extracellular to periplasm), encoded by motB.
- L-alanine-D-glutamate [extracellular space] <=> L-alanine-D-glutamate [periplasm]. L-alanyl-D-glutamate transport via diffusion (extracellular to periplasm), no gene assigned.
- L-Leucine [extracellular space] <=> L-Leucine [periplasm]. L-leucine transport via diffusion (extracellular to periplasm), encoded by motB.
- L-Lactate [extracellular space] <=> L-Lactate [periplasm]. L-lactate transport via diffusion (extracellular to periplasm), no gene assigned.
- L-Lysine [extracellular space] <=> L-Lysine [periplasm]. L-lysine transport via diffusion (extracellular to periplasm), encoded by motB.
- Melibiose [extracellular space] <=> Melibiose [periplasm]. Melibiose transport via diffusion (extracellular to periplasm), no gene assigned.
- Methanol [extracellular space] <=> Methanol [periplasm]. Methanol transport via diffusion (extracellular to periplasm), encoded by motB.
- Magnesium [extracellular space] <=> Magnesium [periplasm]. Magnesium (Mg+2) transport via diffusion (extracellular to periplasm), encoded by motB.
- Mn2+ [extracellular space] <=> Mn2+ [periplasm]. Manganese (Mn+2) transport via diffusion (extracellular to periplasm), encoded by motB.
- Molybdate [extracellular space] <=> Molybdate [periplasm]. Molybdate transport via diffusion (extracellular to periplasm), encoded by motB.
- Methanesulfonate [extracellular space] <=> Methanesulfonate [periplasm]. Methanesulfonate transport via diffusion (extracellular to periplasm), encoded by motB.
- Nitrous oxide [extracellular space] <=> Nitrous oxide [periplasm]. Nitrious oxide transport via diffusion (extracellular to periplasm), no gene assigned.
- Sodium [extracellular space] <=> Sodium [periplasm]. Sodium transport via diffusion (extracellular to periplasm), encoded by motB.
- Ammonium [extracellular space] <=> Ammonium [periplasm]. Ammonia transport via diffusion (extracellular to periplasm), encoded by motB (can also be spontaneous).
- Nickel [extracellular space] <=> Nickel [periplasm]. Nickel transport via diffusion (extracellular to periplasm), encoded by motB.
- Nitrite [extracellular space] <=> Nitrite [periplasm]. Nitrite transport via diffusion (extracellular to periplasm), encoded by motB.
- Nitrate [extracellular space] <=> Nitrate [periplasm]. Nitrate transport via diffusion (extracellular to periplasm), encoded by motB.
- Octanoate (n-C8:0) [extracellular space] <=> Octanoate (n-C8:0) [periplasm]. Octanoate transport via diffusion (extracellular to periplasm), no gene assigned.
- Phosphoenolpyruvate [extracellular space] <=> Phosphoenolpyruvate [periplasm]. Phosphoenolpyruvate transport via diffusion extracellular to periplasm, no gene assigned.
- Phosphate [extracellular space] <=> Phosphate [periplasm]. Phosphate transport via diffusion (extracellular to periplasm), encoded by motB.
- (R)-Pantothenate [extracellular space] <=> (R)-Pantothenate [periplasm]. Pantothenate transport via diffusion (extracellular to periplasm), no gene assigned.
- Propionate (n-C3:0) [extracellular space] <=> Propionate (n-C3:0) [periplasm]. Propionate transport via diffusion, encoded by motB.
- Putrescine [extracellular space] <=> Putrescine [periplasm]. Putrescine transport via diffusion (extracellular to periplasm), no gene assigned.
- Pyruvate [extracellular space] <=> Pyruvate [periplasm]. Pyruvate transport via diffusion (extracellular to periplasm), encoded by motB.
- Raffinose [extracellular space] <=> Raffinose [periplasm]. Raffinose transport transport via diffusion extracellular to periplasm, encoded by WP_002185185.1.
- D-Ribose [extracellular space] <=> D-Ribose [periplasm]. Ribose transport via diffusion (extracellular to periplasm), no gene assigned.
- Salmochelin-SX [extracellular space] <=> Salmochelin-SX [periplasm]. Salmochelin SX via diffusion extracellular to periplasm, no gene assigned.
- Salicin [extracellular space] <=> Salicin [periplasm]. Salicin transport transport via diffusion extracellular to periplasm, encoded by WP_002185185.1.
- Sulfite [extracellular space] <=> Sulfite [periplasm]. Sulfite transport via diffusion (extracellular to periplasm), encoded by motB.
- Sulfate [extracellular space] <=> Sulfate [periplasm]. Sulfate transport via diffusion (extracellular to periplasm), encoded by motB.
- Taurine [extracellular space] <=> Taurine [periplasm]. Taurine transport via diffusion (extracellular to periplasm), encoded by motB.
- Thiosulfate [extracellular space] <=> Thiosulfate [periplasm]. Thiosulfate transport via diffusion (extracellular to periplasm), encoded by motB.
- UMP [extracellular space] <=> UMP [periplasm]. UMP transport via diffusion (extracellular to periplasm), no gene assigned.
- Xanthosine 5'-phosphate [extracellular space] <=> Xanthosine 5'-phosphate [periplasm]. XMP transport via diffusion (extracellular to periplasm), no gene assigned.
- Xanthosine [extracellular space] <=> Xanthosine [periplasm]. Xanthosine transport via diffusion (extracellular to periplasm), no gene assigned.
- Zinc [extracellular space] <=> Zinc [periplasm]. Zinc (Zn+2) transport via diffusion (extracellular to periplasm), encoded by motB.